A KEGG organism pathway
Organism: Aerococcus urinae (Prokaryotes > Bacteria > Bacilli > Aerococcus)
The steps and any description are KEGG's general ones. This genome's genes are matched to them by orthology.
Only part of this genome's gene assignments is listed here. (part 3 of 4)

## Further reactions
  L-Leucine <=> 4-Methyl-2-oxopentanoate. L-Leucine + 2-Oxoglutarate <=> 4-Methyl-2-oxopentanoate + L-Glutamate (R01090, EC 2.6.1.42). Catalysed by branched-chain amino acid aminotransferase: AWM73_08440.
  4-Methyl-2-oxopentanoate + Thiamin diphosphate <=> 3-Methyl-1-hydroxybutyl-ThPP + CO2 (R07601, EC 1.2.4.4). Catalysed by 2-oxoisovalerate dehydrogenase E1 component subunit alpha: AWM73_08795; 2-oxoisovalerate dehydrogenase E1 component subunit beta: AWM73_08800.
  3-Methyl-1-hydroxybutyl-ThPP + Enzyme N6-(lipoyl)lysine <=> [Dihydrolipoyllysine-residue (2-methylpropanoyl)transferase] S-(3-methylbutanoyl)dihydrolipoyllysine + Thiamin diphosphate (R07602, EC 1.2.4.4). Catalysed by 2-oxoisovalerate dehydrogenase E1 component subunit alpha: AWM73_08795; 2-oxoisovalerate dehydrogenase E1 component subunit beta: AWM73_08800.
  [Dihydrolipoyllysine-residue (2-methylpropanoyl)transferase] S-(3-methylbutanoyl)dihydrolipoyllysine <=> 3-Methylbutanoyl-CoA + Enzyme N6-(dihydrolipoyl)lysine. 3-Methylbutanoyl-CoA + Enzyme N6-(dihydrolipoyl)lysine <=> CoA + [Dihydrolipoyllysine-residue (2-methylpropanoyl)transferase] S-(3-methylbutanoyl)dihydrolipoyllysine (R04097, EC 2.3.1.168). Catalysed by 2-oxoisovalerate dehydrogenase E2 component (dihydrolipoyl transacylase): AWM73_08805.
  Enzyme N6-(dihydrolipoyl)lysine <=> Enzyme N6-(lipoyl)lysine. Enzyme N6-(dihydrolipoyl)lysine + NAD+ <=> Enzyme N6-(lipoyl)lysine + NADH + H+ (R07618, EC 1.8.1.4). Catalysed by dihydrolipoyl dehydrogenase: AWM73_01945, AWM73_02335, AWM73_08790.
  4-(Cytidine 5'-diphospho)-2-C-methyl-D-erythritol <=> 2-Phospho-4-(cytidine 5'-diphospho)-2-C-methyl-D-erythritol. 4-(Cytidine 5'-diphospho)-2-C-methyl-D-erythritol + ATP <=> 2-Phospho-4-(cytidine 5'-diphospho)-2-C-methyl-D-erythritol + ADP (R05634, EC 2.7.1.148). Catalysed by 4-diphosphocytidyl-2-C-methyl-D-erythritol kinase: AWM73_01575.
  Indoleglycerol phosphate <=> Indole. Indoleglycerol phosphate <=> Indole + D-Glyceraldehyde 3-phosphate (R02340, EC 4.2.1.20). Catalysed by tryptophan synthase alpha chain: AWM73_00615; tryptophan synthase beta chain: AWM73_00620, AWM73_08975.
  2-Dehydropantoate <=> (R)-Pantoate. (R)-Pantoate + NADP+ <=> 2-Dehydropantoate + NADPH + H+ (R02472, EC 1.1.1.169). Catalysed by 2-dehydropantoate 2-reductase: AWM73_07355.
  3-Dehydroquinate <=> 3-Dehydroshikimate. 3-Dehydroquinate <=> 3-Dehydroshikimate + H2O (R03084, EC 4.2.1.10). Catalysed by 3-dehydroquinate dehydratase I: AWM73_08045.
  5,10-Methylenetetrahydrofolate <=> 5-Methyltetrahydrofolate. 5-Methyltetrahydrofolate + NAD+ <=> 5,10-Methylenetetrahydrofolate + NADH + H+ (R07168, EC 1.5.1.54). Catalysed by methylenetetrahydrofolate reductase (NADH): AWM73_01230.
  2-Oxo-3-hydroxy-4-phosphobutanoate <=> O-Phospho-4-hydroxy-L-threonine. O-Phospho-4-hydroxy-L-threonine + 2-Oxoglutarate <=> 2-Oxo-3-hydroxy-4-phosphobutanoate + L-Glutamate (R05085, EC 2.6.1.52). Catalysed by phosphoserine aminotransferase: AWM73_03540.
  Adenosine <=> Inosine. Adenosine + H2O <=> Inosine + Ammonia (R01560, EC 3.5.4.4). Catalysed by purine-nucleoside/S-methyl-5'-thioadenosine phosphorylase / adenosine deaminase: AWM73_00175.
  Inosine <=> Hypoxanthine. Inosine + Orthophosphate <=> Hypoxanthine + alpha-D-Ribose 1-phosphate (R01863, EC 2.4.2.1). Catalysed by purine-nucleoside/S-methyl-5'-thioadenosine phosphorylase / adenosine deaminase: AWM73_00175.
  Thiamin monophosphate <=> Thiamine. Thiamin monophosphate + H2O <=> Thiamine + Orthophosphate (R02135, EC 3.1.3.100). Catalysed by ribosome biogenesis GTPase / thiamine phosphate phosphatase: AWM73_02135.
  Thiamine <=> Thiamin diphosphate. ATP + Thiamine <=> AMP + Thiamin diphosphate (R00619, EC 2.7.6.2). Catalysed by thiamine pyrophosphokinase: AWM73_02145.
  UDP-N-acetyl-alpha-D-glucosamine <=> UDP-2-acetamido-4-dehydro-2,6-dideoxyglucose. UDP-N-acetyl-alpha-D-glucosamine <=> UDP-2-acetamido-4-dehydro-2,6-dideoxyglucose + H2O (R10266, EC 4.2.1.135). Catalysed by UDP-N-acetylglucosamine 4,6-dehydratase: AWM73_05410.
  2-trans,6-trans-Farnesal <=> Farnesoic acid. 2-trans,6-trans-Farnesal + NAD+ + H2O <=> Farnesoic acid + NADH + H+ (R08146, EC 1.2.1.3). Catalysed by aldehyde dehydrogenase (NAD+): AWM73_00945, AWM73_04225.
  Ammonia <=> L-Glutamine. ATP + L-Glutamate + Ammonia <=> ADP + Orthophosphate + L-Glutamine (R00253, EC 6.3.1.2). Catalysed by glutamine synthetase: AWM73_01515.
  O-Phospho-L-homoserine <=> L-Threonine. O-Phospho-L-homoserine + H2O <=> L-Threonine + Orthophosphate (R01466, EC 4.2.3.1). Catalysed by threonine synthase: AWM73_01915.
  Ascorbate <=> L-Ascorbate 6-phosphate. Protein N(pi)-phospho-L-histidine + Ascorbate <=> Protein histidine + L-Ascorbate 6-phosphate (R07671, EC 2.7.1.194). Catalysed by ascorbate PTS system EIIA or EIIAB component: AWM73_05300; ascorbate PTS system EIIB component: AWM73_05295; ascorbate PTS system EIIC component: AWM73_05290.
  Acetoacetate <=> (R)-3-Hydroxybutanoate. (R)-3-Hydroxybutanoate + NAD+ <=> Acetoacetate + NADH + H+ (R01361, EC 1.1.1.30). Catalysed by 3-hydroxybutyrate dehydrogenase: AWM73_07665.
  3-Aminopropanal <=> beta-Alanine. 3-Aminopropanal + NAD+ + H2O <=> beta-Alanine + NADH + H+ (R00904, EC 1.2.1.3). Catalysed by aldehyde dehydrogenase (NAD+): AWM73_00945, AWM73_04225.
  L-Glutamate + L-Cysteine <=> gamma-L-Glutamyl-L-cysteine. ATP + L-Glutamate + L-Cysteine <=> ADP + Orthophosphate + gamma-L-Glutamyl-L-cysteine (R00894, EC 6.3.2.2). Catalysed by glutamate---cysteine ligase / glutathione synthase: AWM73_05930.
  S-Adenosyl-L-methionine <=> S-Adenosyl-L-homocysteine. S-Adenosyl-L-methionine + DNA cytosine <=> S-Adenosyl-L-homocysteine + 5-Methylcytosine in DNA (R04858, EC 2.1.1.37). Catalysed by DNA (cytosine-5)-methyltransferase 1: AWM73_08195.
  UMP <=> UDP. ATP + UMP <=> ADP + UDP (R00158, EC 2.7.4.22). Catalysed by uridylate kinase: pyrH (AWM73_04135).
  1D-myo-Inositol 3-phosphate <=> myo-Inositol. 1D-myo-Inositol 3-phosphate + H2O <=> myo-Inositol + Orthophosphate (R01187, EC 3.1.3.25). Catalysed by myo-inositol-1(or 4)-monophosphatase: AWM73_01985, AWM73_04785, AWM73_08295.
  N4-Acetylaminobutanal <=> 4-Acetamidobutanoate. N4-Acetylaminobutanal + NAD+ + H2O <=> 4-Acetamidobutanoate + NADH + H+ (R05050, EC 1.2.1.3). Catalysed by aldehyde dehydrogenase (NAD+): AWM73_00945, AWM73_04225.
  D-arabino-Hex-3-ulose 6-phosphate <=> D-Fructose 6-phosphate (R05339, EC 5.3.1.27). Catalysed by 6-phospho-3-hexuloisomerase: AWM73_08000.
  Dihydrolipoylprotein <=> Lipoylprotein. Dihydrolipoylprotein + NAD+ <=> Lipoylprotein + NADH + H+ (R03815, EC 1.8.1.4). Catalysed by dihydrolipoyl dehydrogenase: AWM73_01945, AWM73_02335, AWM73_08790.
  UDP-alpha-D-galactose <=> UDP-glucose. UDP-glucose <=> UDP-alpha-D-galactose (R00291, EC 5.1.3.2). Catalysed by UDP-glucose 4-epimerase: AWM73_06650.
  1-Acyl-sn-glycerol 3-phosphate <=> Phosphatidate. Phosphatidate + CoA <=> 1-Acyl-sn-glycerol 3-phosphate + Acyl-CoA (R02241, EC 2.3.1.51). Catalysed by 1-acyl-sn-glycerol-3-phosphate acyltransferase: AWM73_04040.
  2,5-Dioxopentanoate <=> 2-Oxoglutarate. 2,5-Dioxopentanoate + NADP+ + H2O <=> 2-Oxoglutarate + NADPH + H+ (R00264, EC 1.2.1.3). Catalysed by aldehyde dehydrogenase (NAD+): AWM73_00945, AWM73_04225.
  (S)-1-Pyrroline-5-carboxylate <=> L-Proline. L-Proline + NAD+ <=> (S)-1-Pyrroline-5-carboxylate + NADH + H+ (R01248, EC 1.5.1.2). Catalysed by pyrroline-5-carboxylate reductase: AWM73_06590.
  alpha-D-Glucose 6-phosphate <=> D-Glucose 1-phosphate. D-Glucose 1-phosphate <=> alpha-D-Glucose 6-phosphate (R00959, EC 5.4.2.2). Catalysed by phosphoglucomutase: AWM73_07720.
  Phosphatidate <=> CDP-diacylglycerol. CTP + Phosphatidate <=> Diphosphate + CDP-diacylglycerol (R01799, EC 2.7.7.41). Catalysed by phosphatidate cytidylyltransferase: AWM73_04150.
  Dihydrolipoylprotein <=> Enzyme N6-(dihydrolipoyl)lysine. Dihydrolipoylprotein + Lipoyl-carrier protein E2 <=> Glycine cleavage system H + Enzyme N6-(dihydrolipoyl)lysine (R12432, EC 2.3.1.204). Catalysed by lipoyl-[GcvH]:protein N-lipoyltransferase: AWM73_07260.
  UDP-glucose <=> UDP-6-sulfoquinovose. UDP-glucose + Sulfite <=> UDP-6-sulfoquinovose + H2O (R05775, EC 3.13.1.1). Catalysed by UDP-sulfoquinovose synthase: AWM73_00745.
  gamma-L-Glutamyl-L-cysteine <=> Glutathione. ATP + gamma-L-Glutamyl-L-cysteine + Glycine <=> ADP + Orthophosphate + Glutathione (R00497, EC 6.3.2.3). Catalysed by glutamate---cysteine ligase / glutathione synthase: AWM73_05930.
  D-Ribose 5-phosphate <=> 5-Phospho-alpha-D-ribose 1-diphosphate. ATP + D-Ribose 5-phosphate <=> AMP + 5-Phospho-alpha-D-ribose 1-diphosphate (R01049, EC 2.7.6.1). Catalysed by ribose-phosphate pyrophosphokinase: AWM73_07080.
  D-Ribose 5-phosphate + D-Glyceraldehyde 3-phosphate + L-Glutamine <=> Pyridoxal phosphate. D-Ribose 5-phosphate + D-Glyceraldehyde 3-phosphate + L-Glutamine <=> Pyridoxal phosphate + L-Glutamate + 3 H2O + Orthophosphate (R10089, EC 4.3.3.6). Catalysed by pyridoxal 5'-phosphate synthase pdxS subunit: AWM73_05885; pyridoxal 5'-phosphate synthase pdxT subunit: AWM73_05880.
  2-Oxoadipate <=> Glutaryl-CoA. 2-Oxoadipate + CoA + NAD+ <=> Glutaryl-CoA + CO2 + NADH + H+ (R01933, EC 1.2.1.-). Catalysed by dihydrolipoyl dehydrogenase: AWM73_01945, AWM73_02335, AWM73_08790.
  Malonyl-[acyl-carrier protein] + Hexadecanoyl-[acp] <=> 3-Oxostearoyl-[acp]. Hexadecanoyl-[acp] + Malonyl-[acyl-carrier protein] <=> 3-Oxostearoyl-[acp] + Acyl-carrier protein + CO2 (R07762, EC 2.3.1.179). Catalysed by 3-oxoacyl-[acyl-carrier-protein] synthase II: AWM73_04855.
  3-Oxostearoyl-[acp] <=> (3R)-3-Hydroxyoctadecanoyl-[acyl-carrier protein]. 3-Oxostearoyl-[acp] + NADPH + H+ <=> (3R)-3-Hydroxyoctadecanoyl-[acyl-carrier protein] + NADP+ (R07763, EC 1.1.1.100). Catalysed by 3-oxoacyl-[acyl-carrier protein] reductase: AWM73_02440, AWM73_04090, AWM73_04860, AWM73_07955.
  (3R)-3-Hydroxyoctadecanoyl-[acyl-carrier protein] <=> (2E)-Octadecenoyl-[acp]. (3R)-3-Hydroxyoctadecanoyl-[acyl-carrier protein] <=> (2E)-Octadecenoyl-[acp] + H2O (R07764, EC 2.3.1.-, 4.2.1.-). Catalysed by 3-hydroxyacyl-[acyl-carrier-protein] dehydratase: AWM73_04845.
  (2E)-Octadecenoyl-[acp] <=> Octadecanoyl-[acyl-carrier protein]. (2E)-Octadecenoyl-[acp] + NADH + H+ <=> Octadecanoyl-[acyl-carrier protein] + NAD+ (R07765, EC 1.3.1.9). Catalysed by enoyl-[acyl-carrier protein] reductase II: AWM73_04870, AWM73_08280.
  Octanoic acid <=> [Lipoyl-carrier protein E2]-N6-octanoyl-L-lysine. ATP + Octanoic acid + Lipoyl-carrier protein E2 <=> [Lipoyl-carrier protein E2]-N6-octanoyl-L-lysine + AMP + Diphosphate (R12429, EC 6.3.1.20). Catalysed by lipoate---protein ligase: AWM73_01125, AWM73_01410, AWM73_06670.
  CoA <=> Acyl-carrier protein. CoA + Apo-[acyl-carrier protein] <=> Adenosine 3',5'-bisphosphate + Acyl-carrier protein (R01625, EC 2.7.8.7). Catalysed by holo-[acyl-carrier protein] synthase: AWM73_07200.
  Acetoacetyl-CoA <=> (S)-3-Hydroxybutanoyl-CoA. (S)-3-Hydroxybutanoyl-CoA + NADP+ <=> Acetoacetyl-CoA + NADPH + H+ (R01976, EC 1.1.1.157). Catalysed by 3-hydroxybutyryl-CoA dehydrogenase: AWM73_08770.
  Propanoyl-CoA <=> Propanoyl phosphate. Propanoyl-CoA + Orthophosphate <=> Propanoyl phosphate + CoA (R00921, EC 2.3.1.8). Catalysed by phosphate acetyltransferase: eutD.
  Propanoyl-CoA <=> Enzyme N6-(S-propyldihydrolipoyl)lysine. Propanoyl-CoA + Enzyme N6-(dihydrolipoyl)lysine <=> CoA + Enzyme N6-(S-propyldihydrolipoyl)lysine (R10998, EC 2.3.1.168). Catalysed by 2-oxoisovalerate dehydrogenase E2 component (dihydrolipoyl transacylase): AWM73_08805.
  L-Glutamate <=> L-Glutamine. L-Glutamine + H2O <=> L-Glutamate + Ammonia (R00256, EC 3.5.1.2, 6.3.5.5). Catalysed by carbamoyl-phosphate synthase large subunit: AWM73_03885; carbamoyl-phosphate synthase small subunit: AWM73_03880; phosphoribosylformylglycinamidine synthase subunit PurQ / glutaminase: AWM73_05075.
  L-Glutamate <=> D-Glutamate (R00260, EC 5.1.1.3). Catalysed by glutamate racemase: AWM73_05625.
  Pyridoxine <=> Pyridoxine phosphate. ATP + Pyridoxine <=> ADP + Pyridoxine phosphate (R01909, EC 2.7.1.35). Catalysed by pyridoxine kinase: AWM73_06255.
  Ammonia <=> Carbamoyl phosphate. ATP + Ammonia + HCO3- <=> ADP + Carbamoyl phosphate + H2O (R00150, EC 2.7.2.2). Catalysed by carbamate kinase: AWM73_01225.
  Acetaldehyde <=> Acetate. Acetaldehyde + NAD+ + H2O <=> Acetate + NADH + H+ (R00710, EC 1.2.1.3). Catalysed by aldehyde dehydrogenase (NAD+): AWM73_00945, AWM73_04225.
  (S)-Lactate <=> Lactoyl-CoA. Lactoyl-CoA + Propanoate <=> (S)-Lactate + Propanoyl-CoA (R01449, EC 2.8.3.1). Catalysed by propionate CoA-transferase: AWM73_04100.
  Pyruvate <=> Acetyl phosphate. Pyruvate + Orthophosphate + Oxygen <=> Acetyl phosphate + Hydrogen peroxide + CO2 (R00207, EC 1.2.3.3). Catalysed by pyruvate oxidase: AWM73_05940.
  Acetyl phosphate <=> Acetate. Acetyl phosphate + H2O <=> Acetate + Orthophosphate (R00317, EC 3.6.1.7). Catalysed by acylphosphatase: AWM73_02950.
  Pyruvate <=> Acetyl-CoA. Pyruvate + CoA + NAD+ <=> Acetyl-CoA + CO2 + NADH + H+ (R00209, EC 1.2.1.104). Catalysed by pyruvate dehydrogenase E1 component subunit alpha: AWM73_01930; pyruvate dehydrogenase E1 component subunit beta: AWM73_01935; dihydrolipoyl dehydrogenase: AWM73_01945, AWM73_02335, AWM73_08790; pyruvate dehydrogenase E2 component (dihydrolipoyllysine-residue acetyltransferase): AWM73_01940, AWM73_02350.
  Pyruvate <=> (S)-Lactate. (S)-Lactate + NAD+ <=> Pyruvate + NADH + H+ (R00703, EC 1.1.1.27). Catalysed by L-lactate dehydrogenase: ldh (AWM73_05000), AWM73_06725.
  Pyruvate <=> (R)-Lactate. (R)-Lactate + NAD+ <=> Pyruvate + NADH + H+ (R00704, EC 1.1.1.28). Catalysed by D-lactate dehydrogenase: AWM73_00805, AWM73_06660.
  Pyruvate <=> L-Cysteine. L-Cysteine + H2O <=> Hydrogen sulfide + Pyruvate + Ammonia (R00782, EC 4.4.1.13). Catalysed by cysteine-S-conjugate beta-lyase: AWM73_08400.
  L-Cystine <=> Thiocysteine. L-Cystine + H2O <=> Pyruvate + Ammonia + Thiocysteine (R02408, EC 4.4.1.13). Catalysed by cysteine-S-conjugate beta-lyase: AWM73_08400.
  D-Alanine <=> D-Alanyl-D-alanine. ATP + 2 D-Alanine <=> ADP + Orthophosphate + D-Alanyl-D-alanine (R01150, EC 6.3.2.4). Catalysed by D-alanine-D-alanine ligase: AWM73_07215.
  L-Cysteine + [Enzyme]-cysteine <=> [Enzyme]-S-sulfanylcysteine. [Enzyme]-cysteine + L-Cysteine <=> [Enzyme]-S-sulfanylcysteine + L-Alanine (R07460, EC 2.8.1.7). Catalysed by cysteine desulfurase: AWM73_02920, AWM73_04950.
  Phosphoenolpyruvate <=> Pyruvate. Nucleoside triphosphate + Pyruvate <=> NDP + Phosphoenolpyruvate (R02320, EC 2.7.1.40). Catalysed by pyruvate kinase: AWM73_03155.
  L-Threonine O-3-phosphate <=> D-1-Aminopropan-2-ol O-phosphate. L-Threonine O-3-phosphate <=> D-1-Aminopropan-2-ol O-phosphate + CO2 (R06530, EC 4.1.1.81). Catalysed by threonine-phosphate decarboxylase: AWM73_01260.
  2-Oxoglutarate <=> Succinyl-CoA. 2-Oxoglutarate + CoA + NAD+ <=> Succinyl-CoA + CO2 + NADH + H+ (R08549, EC 1.2.1.105). Catalysed by dihydrolipoyl dehydrogenase: AWM73_01945, AWM73_02335, AWM73_08790.
  D-Glutamate <=> D-Glutamine. D-Glutamine + H2O <=> D-Glutamate + Ammonia (R01579, EC 3.5.1.2). Catalysed by phosphoribosylformylglycinamidine synthase subunit PurQ / glutaminase: AWM73_05075.
  (S)-Methylmalonate semialdehyde <=> Methylmalonate. (S)-Methylmalonate semialdehyde + NAD+ + H2O <=> Methylmalonate + NADH + H+ (R03869, EC 1.2.1.3). Catalysed by aldehyde dehydrogenase (NAD+): AWM73_00945, AWM73_04225.
  2-Methylpropanoyl-CoA <=> [Dihydrolipoyllysine-residue (2-methylpropanoyl)transferase] S-(2-methylpropanoyl)dihydrolipoyllysine. 2-Methylpropanoyl-CoA + Enzyme N6-(dihydrolipoyl)lysine <=> CoA + [Dihydrolipoyllysine-residue (2-methylpropanoyl)transferase] S-(2-methylpropanoyl)dihydrolipoyllysine (R02662, EC 2.3.1.168). Catalysed by 2-oxoisovalerate dehydrogenase E2 component (dihydrolipoyl transacylase): AWM73_08805.
  2-Phenylacetamide <=> Phenylacetic acid. 2-Phenylacetamide + H2O <=> Phenylacetic acid + Ammonia (R02540, EC 3.5.1.4). Catalysed by amidase: AWM73_00930.
  Glycerone phosphate <=> Methylglyoxal. Glycerone phosphate <=> Methylglyoxal + Orthophosphate (R01016, EC 4.2.3.3). Catalysed by methylglyoxal synthase: AWM73_05635.
  GTP <=> Guanosine 3'-diphosphate 5'-triphosphate. ATP + GTP <=> AMP + Guanosine 3'-diphosphate 5'-triphosphate (R00429, EC 2.7.6.5). Catalysed by GTP diphosphokinase / guanosine-3',5'-bis(diphosphate) 3'-diphosphatase: AWM73_04750.
  Guanosine 3'-diphosphate 5'-triphosphate <=> Guanosine 3',5'-bis(diphosphate). Guanosine 3'-diphosphate 5'-triphosphate + H2O <=> Guanosine 3',5'-bis(diphosphate) + Orthophosphate (R03409, EC 3.6.1.11, 3.6.1.40). Catalysed by exopolyphosphatase / guanosine-5'-triphosphate,3'-diphosphate pyrophosphatase: AWM73_06165.
  Guanosine 3',5'-bis(diphosphate) <=> GDP. Guanosine 3',5'-bis(diphosphate) + H2O <=> GDP + Diphosphate (R00336, EC 3.1.7.2). Catalysed by GTP diphosphokinase / guanosine-3',5'-bis(diphosphate) 3'-diphosphatase: AWM73_04750.
  GDP <=> GTP. GTP + Pyruvate <=> GDP + Phosphoenolpyruvate (R00430, EC 2.7.1.40). Catalysed by pyruvate kinase: AWM73_03155.
  Guanine <=> GMP. GMP + Diphosphate <=> Guanine + 5-Phospho-alpha-D-ribose 1-diphosphate (R01229, EC 2.4.2.22, 2.4.2.8). Catalysed by hypoxanthine phosphoribosyltransferase: AWM73_04060, AWM73_07040; xanthine phosphoribosyltransferase: AWM73_06375.
  Xanthine <=> Xanthosine 5'-phosphate. Xanthosine 5'-phosphate + Diphosphate <=> Xanthine + 5-Phospho-alpha-D-ribose 1-diphosphate (R02142, EC 2.4.2.22, 2.4.2.8). Catalysed by hypoxanthine phosphoribosyltransferase: AWM73_04060, AWM73_07040; xanthine phosphoribosyltransferase: AWM73_06375.
  dGTP <=> dGMP. dGTP + H2O <=> dGMP + Diphosphate (R01855, EC 3.6.1.-). Catalysed by XTP/dITP diphosphohydrolase: AWM73_05620.
  Dihydrofolate <=> Folate. Dihydrofolate + NAD+ <=> Folate + NADH + H+ (R02235, EC 1.5.1.3). Catalysed by dihydrofolate reductase: AWM73_04300.
  Folate <=> Tetrahydrofolate. Tetrahydrofolate + 2 NAD+ <=> Folate + 2 NADH + 2 H+ (R00937, EC 1.5.1.3). Catalysed by dihydrofolate reductase: AWM73_04300.
  Folinic acid <=> 5,10-Methenyltetrahydrofolate. ATP + Folinic acid + H+ <=> ADP + Orthophosphate + 5,10-Methenyltetrahydrofolate (R02301, EC 6.3.3.2). Catalysed by 5-formyltetrahydrofolate cyclo-ligase: AWM73_04570.
  Tetrahydrofolate <=> 10-Formyltetrahydrofolate. L-Methionyl-tRNA + 10-Formyltetrahydrofolate <=> Tetrahydrofolate + N-Formylmethionyl-tRNA (R03940, EC 2.1.2.9). Catalysed by methionyl-tRNA formyltransferase: AWM73_02115.
  Tetrahydrofolate <=> 5,10-Methenyltetrahydrofolate. 5'-Phosphoribosylglycinamide + 5,10-Methenyltetrahydrofolate + H2O <=> 5'-Phosphoribosyl-N-formylglycinamide + Tetrahydrofolate (R04326, EC 2.1.2.2). Catalysed by phosphoribosylglycinamide formyltransferase 1: AWM73_05055.
  Folate <=> Tetrahydrofolate. Tetrahydrofolate + 2 NADP+ <=> Folate + 2 NADPH + 2 H+ (R00940, EC 1.5.1.3). Catalysed by dihydrofolate reductase: AWM73_04300.
  Dihydrofolate <=> Folate. Dihydrofolate + NADP+ <=> Folate + NADPH + H+ (R02236, EC 1.5.1.3). Catalysed by dihydrofolate reductase: AWM73_04300.
  P1,P4-Bis(5'-adenosyl)tetraphosphate <=> ADP. P1,P4-Bis(5'-adenosyl)tetraphosphate + H2O <=> 2 ADP (R00125, EC 3.6.1.41). Catalysed by bis(5'-nucleosyl)-tetraphosphatase (symmetrical): AWM73_02770.
  Adenosine <=> Adenine. Adenosine + Orthophosphate <=> Adenine + alpha-D-Ribose 1-phosphate (R01561, EC 2.4.2.1). Catalysed by purine-nucleoside/S-methyl-5'-thioadenosine phosphorylase / adenosine deaminase: AWM73_00175.
  AMP <=> Adenine. AMP + Diphosphate <=> Adenine + 5-Phospho-alpha-D-ribose 1-diphosphate (R00190, EC 2.4.2.7). Catalysed by adenine phosphoribosyltransferase: AWM73_04610.
  3',5'-Cyclic AMP <=> AMP. 3',5'-Cyclic AMP + H2O <=> AMP (R00191, EC 3.1.4.53). Catalysed by 3',5'-cyclic-AMP phosphodiesterase: AWM73_06475.
  dATP <=> dADP. dATP + Pyruvate <=> dADP + Phosphoenolpyruvate (R01138, EC 2.7.1.40). Catalysed by pyruvate kinase: AWM73_03155.
  dADP <=> dAMP. ATP + dAMP <=> ADP + dADP (R01547, EC 2.7.4.3). Catalysed by adenylate kinase: AWM73_06870.
  Methanesulfonic acid <=> Sulfite. Methanesulfonic acid + Reduced FMN + Oxygen <=> FMN + Sulfite + H2O + Formaldehyde (R10206, EC 1.14.14.34, 1.14.14.5). Catalysed by FMN reductase: AWM73_05115.
  Cob(I)yrinate a,c diamide <=> Adenosyl cobyrinate a,c diamide. Cob(I)yrinate a,c diamide + ATP <=> Adenosyl cobyrinate a,c diamide + Triphosphate (R05220, EC 2.5.1.17). Catalysed by cob(I)alamin adenosyltransferase: AWM73_01350, AWM73_07435.
  1-(5'-Phosphoribosyl)-5-amino-4-imidazolecarboxamide <=> 5-Amino-4-imidazolecarboxyamide. 1-(5'-Phosphoribosyl)-5-amino-4-imidazolecarboxamide + Diphosphate <=> 5-Amino-4-imidazolecarboxyamide + 5-Phospho-alpha-D-ribose 1-diphosphate (R04378, EC 2.4.2.7). Catalysed by adenine phosphoribosyltransferase: AWM73_04610.
  IMP <=> Hypoxanthine. IMP + Diphosphate <=> Hypoxanthine + 5-Phospho-alpha-D-ribose 1-diphosphate (R01132, EC 2.4.2.8). Catalysed by hypoxanthine phosphoribosyltransferase: AWM73_04060, AWM73_07040.
  IMP <=> GMP. IMP + Ammonia + NADP+ <=> GMP + NADPH + H+ (R01134, EC 1.7.1.7). Catalysed by GMP reductase: AWM73_01705.
  Dimethylallyl diphosphate <=> tRNA containing 6-isopentenyladenosine. Dimethylallyl diphosphate + tRNA adenine <=> Diphosphate + tRNA containing 6-isopentenyladenosine (R01122, EC 2.5.1.75). Catalysed by tRNA dimethylallyltransferase: AWM73_05465.
  3-Methyl-2-oxobutanoic acid <=> [Dihydrolipoyllysine-residue (2-methylpropanoyl)transferase] S-(2-methylpropanoyl)dihydrolipoyllysine. 3-Methyl-2-oxobutanoic acid + Enzyme N6-(lipoyl)lysine <=> [Dihydrolipoyllysine-residue (2-methylpropanoyl)transferase] S-(2-methylpropanoyl)dihydrolipoyllysine + CO2 (R01701, EC 1.2.4.4). Catalysed by 2-oxoisovalerate dehydrogenase E1 component subunit alpha: AWM73_08795; 2-oxoisovalerate dehydrogenase E1 component subunit beta: AWM73_08800.
  2-Oxobutanoate <=> 2-(alpha-Hydroxypropyl)thiamine diphosphate. 2-Oxobutanoate + Thiamin diphosphate <=> 2-(alpha-Hydroxypropyl)thiamine diphosphate + CO2 (R10996, EC 1.2.4.4). Catalysed by 2-oxoisovalerate dehydrogenase E1 component subunit alpha: AWM73_08795; 2-oxoisovalerate dehydrogenase E1 component subunit beta: AWM73_08800.
  2-(alpha-Hydroxypropyl)thiamine diphosphate <=> Enzyme N6-(S-propyldihydrolipoyl)lysine. 2-(alpha-Hydroxypropyl)thiamine diphosphate + Enzyme N6-(lipoyl)lysine <=> Enzyme N6-(S-propyldihydrolipoyl)lysine + Thiamin diphosphate (R10997, EC 1.2.4.4). Catalysed by 2-oxoisovalerate dehydrogenase E1 component subunit alpha: AWM73_08795; 2-oxoisovalerate dehydrogenase E1 component subunit beta: AWM73_08800.
  (S)-3-Methyl-2-oxopentanoic acid <=> [Dihydrolipoyllysine-residue (2-methylpropanoyl)transferase] S-(2-methylbutanoyl)dihydrolipoyllysine. (S)-3-Methyl-2-oxopentanoic acid + Enzyme N6-(lipoyl)lysine <=> [Dihydrolipoyllysine-residue (2-methylpropanoyl)transferase] S-(2-methylbutanoyl)dihydrolipoyllysine + CO2 (R04225, EC 1.2.4.4). Catalysed by 2-oxoisovalerate dehydrogenase E1 component subunit alpha: AWM73_08795; 2-oxoisovalerate dehydrogenase E1 component subunit beta: AWM73_08800.
  (S)-2-Methylbutanoyl-CoA <=> [Dihydrolipoyllysine-residue (2-methylpropanoyl)transferase] S-(2-methylbutanoyl)dihydrolipoyllysine. (S)-2-Methylbutanoyl-CoA + Enzyme N6-(dihydrolipoyl)lysine <=> CoA + [Dihydrolipoyllysine-residue (2-methylpropanoyl)transferase] S-(2-methylbutanoyl)dihydrolipoyllysine (R03174, EC 2.3.1.168). Catalysed by 2-oxoisovalerate dehydrogenase E2 component (dihydrolipoyl transacylase): AWM73_08805.
  D-Fructose 1-phosphate <=> Glycerone phosphate. D-Fructose 1-phosphate <=> Glycerone phosphate + D-Glyceraldehyde (R02568, EC 4.1.2.13). Catalysed by fructose-bisphosphate aldolase, class II: AWM73_00665.
  D-Fructose 1-phosphate <=> D-Fructose 1,6-bisphosphate. ATP + D-Fructose 1-phosphate <=> ADP + D-Fructose 1,6-bisphosphate (R13203, EC 2.7.1.56). Catalysed by 1-phosphofructokinase: AWM73_03465, AWM73_08335.
  D-Mannose <=> D-Mannose 6-phosphate. Protein N(pi)-phospho-L-histidine + D-Mannose <=> Protein histidine + D-Mannose 6-phosphate (R02630, EC 2.7.1.191). Catalysed by mannose PTS system EIIA component: AWM73_07995, AWM73_08015, AWM73_08755; mannose PTS system EIID component: AWM73_08740.
  D-Fructose <=> D-Fructose 1-phosphate. Protein N(pi)-phospho-L-histidine + D-Fructose <=> Protein histidine + D-Fructose 1-phosphate (R03232, EC 2.7.1.202). Catalysed by fructose PTS system EIIBC or EIIC component: AWM73_03470.
  beta-D-Glucose <=> beta-D-Glucose 6-phosphate. ATP + beta-D-Glucose <=> ADP + beta-D-Glucose 6-phosphate (R01600, EC 2.7.1.2). Catalysed by glucokinase: AWM73_02450.
  alpha-D-Glucose 6-phosphate <=> alpha-D-Glucose. Protein N(pi)-phospho-L-histidine + D-Glucose <=> Protein histidine + alpha-D-Glucose 6-phosphate (R02738, EC 2.7.1.199). Catalysed by sugar PTS system EIIA component: AWM73_07645; glucose PTS system EIICB or EIICBA component: AWM73_05985; glucose PTS system EIICBA or EIICB component: AWM73_04530.
  Uracil <=> Cytosine. Cytosine + H2O <=> Uracil + Ammonia (R00974, EC 3.5.4.1). Catalysed by cytosine/creatinine deaminase: AWM73_06715.
  CDP <=> CMP. ATP + CMP <=> ADP + CDP (R00512, EC 2.7.4.25). Catalysed by CMP/dCMP kinase: AWM73_03240.
  dUDP <=> dUMP. ATP + dUMP <=> ADP + dUDP (R02098, EC 2.7.4.9). Catalysed by dTMP kinase: AWM73_07325.
  dUMP <=> dCMP. dCMP + H2O <=> dUMP + Ammonia (R01663, EC 3.5.4.12). Catalysed by dCMP deaminase: AWM73_04590.
  L-Serine <=> 5,10-Methylenetetrahydromethanopterin. L-Serine + 5,6,7,8-Tetrahydromethanopterin <=> 5,10-Methylenetetrahydromethanopterin + Glycine + H2O (R09099, EC 2.1.2.1). Catalysed by glycine hydroxymethyltransferase: glyA.
  Hydroxyproline <=> L-1-Pyrroline-3-hydroxy-5-carboxylate. Hydroxyproline + NAD+ <=> L-1-Pyrroline-3-hydroxy-5-carboxylate + NADH + H+ (R03291, EC 1.5.1.2). Catalysed by pyrroline-5-carboxylate reductase: AWM73_06590.
  Hydroxyproline <=> L-1-Pyrroline-3-hydroxy-5-carboxylate. Hydroxyproline + NADP+ <=> L-1-Pyrroline-3-hydroxy-5-carboxylate + NADPH + H+ (R03293, EC 1.5.1.2). Catalysed by pyrroline-5-carboxylate reductase: AWM73_06590.
  alpha-D-Ribose 1-phosphate <=> D-Ribose 5-phosphate (R01057, EC 5.4.2.2). Catalysed by phosphoglucomutase: AWM73_07720.
  UMP <=> Uracil. UMP + Diphosphate <=> Uracil + 5-Phospho-alpha-D-ribose 1-diphosphate (R00966, EC 2.4.2.9). Catalysed by uracil phosphoribosyltransferase: AWM73_03675; pyrimidine operon attenuation protein / uracil phosphoribosyltransferase: AWM73_01875.
  Thiamin diphosphate <=> Thiamin monophosphate. Thiamin diphosphate + H2O <=> Thiamin monophosphate + Orthophosphate (R00615, EC 3.6.1.-). Catalysed by ribosome biogenesis GTPase / thiamine phosphate phosphatase: AWM73_02135.
  Thiamin diphosphate <=> Thiamin triphosphate. Thiamin diphosphate + ADP <=> Thiamin triphosphate + AMP (R11319, EC 2.7.4.3). Catalysed by adenylate kinase: AWM73_06870.
  Inositol 1-phosphate <=> myo-Inositol. Inositol 1-phosphate + H2O <=> myo-Inositol + Orthophosphate (R01185, EC 3.1.3.25). Catalysed by myo-inositol-1(or 4)-monophosphatase: AWM73_01985, AWM73_04785, AWM73_08295.
  UDP-N-acetylmuramoyl-L-alanyl-gamma-D-glutamyl-meso-2,6-diaminopimelate <=> UDP-N-acetylmuramoyl-L-alanyl-D-glutamyl-6-carboxy-L-lysyl-D-alanyl-D-alanine. ATP + UDP-N-acetylmuramoyl-L-alanyl-gamma-D-glutamyl-meso-2,6-diaminopimelate + D-Alanyl-D-alanine <=> ADP + Orthophosphate + UDP-N-acetylmuramoyl-L-alanyl-D-glutamyl-6-carboxy-L-lysyl-D-alanyl-D-alanine (R04617, EC 6.3.2.10). Catalysed by UDP-N-acetylmuramoyl-tripeptide--D-alanyl-D-alanine ligase: AWM73_07210.
  UDP-N-acetylmuramoyl-L-alanyl-D-glutamyl-6-carboxy-L-lysyl-D-alanyl-D-alanine <=> Undecaprenyl-diphospho-N-acetylmuramoyl-L-alanyl-D-glutamyl-meso-2,6-diaminopimeloyl-D-alanyl-D-alanine. UDP-N-acetylmuramoyl-L-alanyl-D-glutamyl-6-carboxy-L-lysyl-D-alanyl-D-alanine + di-trans,poly-cis-Undecaprenyl phosphate <=> UMP + Undecaprenyl-diphospho-N-acetylmuramoyl-L-alanyl-D-glutamyl-meso-2,6-diaminopimeloyl-D-alanyl-D-alanine (R05630, EC 2.7.8.13). Catalysed by phospho-N-acetylmuramoyl-pentapeptide-transferase: AWM73_02825.
  Undecaprenyl-diphospho-N-acetylmuramoyl-L-alanyl-D-glutamyl-meso-2,6-diaminopimeloyl-D-alanyl-D-alanine <=> Undecaprenyl-diphospho-N-acetylmuramoyl-(N-acetylglucosamine)-L-alanyl-D-glutamyl-meso-2,6-diaminopimeloyl-D-alanyl-D-alanine. Undecaprenyl-diphospho-N-acetylmuramoyl-L-alanyl-D-glutamyl-meso-2,6-diaminopimeloyl-D-alanyl-D-alanine + UDP-N-acetyl-alpha-D-glucosamine <=> Undecaprenyl-diphospho-N-acetylmuramoyl-(N-acetylglucosamine)-L-alanyl-D-glutamyl-meso-2,6-diaminopimeloyl-D-alanyl-D-alanine + UDP (R05032, EC 2.4.1.227). Catalysed by UDP-N-acetylglucosamine--N-acetylmuramyl-(pentapeptide) pyrophosphoryl-undecaprenol N-acetylglucosamine transferase: AWM73_02835.
  Sucrose <=> D-Glucose + D-Fructose. Sucrose + H2O <=> D-Fructose + D-Glucose (R00801, EC 3.2.1.26). Catalysed by beta-fructofuranosidase: AWM73_06395.
  D-Glucuronolactone <=> D-Glucarate. D-Glucuronolactone + NAD+ + 2 H2O <=> D-Glucarate + NADH + H+ (R02957, EC 1.2.1.3). Catalysed by aldehyde dehydrogenase (NAD+): AWM73_00945, AWM73_04225.
  O-Succinyl-L-homoserine <=> 2-Oxobutanoate. O-Succinyl-L-homoserine + H2O <=> 2-Oxobutanoate + Succinate + Ammonia (R00999, EC 2.5.1.48). Catalysed by cystathionine gamma-synthase: AWM73_00095.
  O-Succinyl-L-homoserine <=> L-Homocysteine. O-Succinyl-L-homoserine + Hydrogen sulfide <=> L-Homocysteine + Succinate (R01288, EC 2.5.1.48). Catalysed by cystathionine gamma-synthase: AWM73_00095.
  Indole-3-acetaldehyde <=> Indole-3-acetate. Indole-3-acetaldehyde + NAD+ + H2O <=> Indole-3-acetate + NADH + H+ (R02678, EC 1.2.1.3). Catalysed by aldehyde dehydrogenase (NAD+): AWM73_00945, AWM73_04225.
  (Indol-3-yl)acetamide <=> Indole-3-acetate. (Indol-3-yl)acetamide + H2O <=> Indole-3-acetate + Ammonia (R03096, EC 3.5.1.4). Catalysed by amidase: AWM73_00930.
  Nicotinate D-ribonucleotide <=> Nicotinate. Nicotinate D-ribonucleotide + Diphosphate + ADP + Orthophosphate <=> Nicotinate + 5-Phospho-alpha-D-ribose 1-diphosphate + ATP + H2O + H+ (R01724, EC 6.3.4.21). Catalysed by nicotinate phosphoribosyltransferase: AWM73_07580.
  NAD+ <=> NADP+. ATP + NAD+ <=> ADP + NADP+ (R00104, EC 2.7.1.23). Catalysed by NAD+ kinase: AWM73_02620.
  NAD+ <=> Nicotinamide. NAD+ + Histone N6-acetyl-L-lysine + H2O <=> Nicotinamide + Histone-L-lysine + O-Acetyl-ADP-ribose + H+ (R10633, EC 2.3.1.286). Catalysed by NAD-dependent protein deacetylase/lipoamidase: AWM73_03180.

The pathway described above: Metabolic pathways - Aerococcus urinae
KEGG pathway aun01100
